KBase model GCF_001594265.1: Pentose and glucuronate interconversions
Organism: Aggregatibacter actinomycetemcomitans
8 reactions and 7 genes.
The model file names no subsystems; reactions are grouped by the subsystem or pathway that their identifiers have in BiGG, VMH, KEGG or MetaCyc, so a group may be only a fragment of its pathway.

1. L-ribulose-5-phosphate 4-epimerase, EC 5.1.3.4
   L-ribulose-5-phosphate <-> D-Xylulose5-phosphate  (cytosol)
   Genes: ACT75_RS02410

2. D-xylose aldose-ketose-isomerase, EC 5.3.1.5
   Xylose <-> D-Lyxulose  (cytosol)
   Genes: ACT75_RS06390

3. UTP:alpha-D-glucose-1-phosphate uridylyltransferase, EC 2.7.7.9
   UTP + Glucose-1-phosphate <-> PPi + UDP-glucose  (cytosol)
   Genes: ACT75_RS05130

4. D-Galacturonate aldose-ketose-isomerase, EC 5.3.1.12
   D-Galacturonate <-> D-Tagaturonate  (cytosol)
   Genes: ACT75_RS03530

5. D-Mannonate:NAD+ 5-oxidoreductase, EC 1.1.1.57
   NAD + D-Mannonate <-> NADH + H+ + D-Fructuronate  (cytosol)
   Genes: ACT75_RS03525

6. D-glucuronate aldose-ketose-isomerase, EC 5.3.1.12
   Glucuronate <-> D-Fructuronate  (cytosol)
   Genes: ACT75_RS03530

7. L-Arabitol:NADP+ 1-oxidoreductase, EC 1.1.1.21
   NADP + L-Lyxitol <-> NADPH + H+ + L-Arabinose  (cytosol)
   Genes: ACT75_RS05025

8. D-mannonate hydro-lyase, EC 4.2.1.8
   D-Mannonate -> H2O + 2-keto-3-deoxygluconate  (cytosol)
   Genes: ACT75_RS03490